Cardiolipin Biosynthesis CL(18:2(9Z,12Z)/14:0/20:2(11Z,14Z)/18:2(9Z,12Z)) (SMP0216729)

Organism: Homo sapiens
Category: Metabolite Pathway / Metabolic

Summary
Cardiolipin (CL) is an important component of the inner mitochondrial membrane where it constitutes about 20% of the total lipid composition. It is essential for the optimal function of numerous enzymes that are involved in mitochondrial energy metabolism (Wikipedia). Cardiolipin biosynthesis occurs mainly in the mitochondria, but there also exists an alternative synthesis route for CDP-diacylglycerol that takes place in the endoplasmic reticulum. This second route may supplement this pathway. All membrane-localized enzymes are coloured dark green in the image. First, dihydroxyacetone phosphate (or glycerone phosphate) from glycolysis is used by the cytosolic enzyme glycerol-3-phosphate dehydrogenase [NAD(+)] to synthesize sn-glycerol 3-phosphate. Second, the mitochondrial outer membrane enzyme glycerol-3-phosphate acyltransferase esterifies an acyl-group to the sn-1 position of sn-glycerol 3-phosphate to form 1-acyl-sn-glycerol 3-phosphate (lysophosphatidic acid or LPA). Third, the enzyme 1-acyl-sn-glycerol-3-phosphate acyltransferase converts LPA into phosphatidic acid (PA or 1,2-diacyl-sn-glycerol 3-phosphate) by esterifying an acyl-group to the sn-2 position of the glycerol backbone. PA is then transferred to the inner mitochondrial membrane to continue cardiolipin synthesis. Fourth, magnesium-dependent phosphatidate cytidylyltransferase catalyzes the conversion of PA into CDP-diacylglycerol. Fifth, CDP-diacylglycerol--glycerol-3-phosphate 3-phosphatidyltransferase synthesizes phosphatidylglycerophosphate (PGP). Sixth, phosphatidylglycerophosphatase and protein-tyrosine phosphatase dephosphorylates PGP to form phosphatidylglycerol (PG). Last, cardiolipin synthase catalyzes the synthesis of cardiolipin by transferring a phosphatidyl group from a second CDP-diacylglycerol to PG. It requires a divalent metal cation cofactor.

References
PMID 16678169, PMID 21173190, PMID 22409430, PMID 16460752, PMID 24549054, PMID 7772607, PMID 14702039, PMID 17974005